Purine metabolism in Hungatella hathewayi DSM 13479
Subsystem of . (ModelSEED/MicrobiomeNotebooks), a genome-scale metabolic model of Hungatella hathewayi DSM 13479. It holds 72 reactions and 88 genes.
The model file names no subsystems; reactions are grouped by the subsystem or pathway that their identifiers have in BiGG, VMH, KEGG or MetaCyc, so a group may be only a fragment of its pathway.

reaction | equation | compartment | EC | gene rule | PMID
rxn01962_c0: XTP pyrophosphohydrolase | H2O + XTP => PPi + 2 H+ + XMP | cytosol | 3.6.1.-, 3.6.1.19, 3.6.1.66 | AJJCMD_25990 | -
rxn00917_c0: Xanthosine-5'-phosphate:L-glutamine amido-ligase (AMP-forming) | H2O + ATP + L-Glutamine + XMP => PPi + AMP + L-Glutamate + 3 H+ + GMP | cytosol | 6.3.5.2 | AJJCMD_08875 or AJJCMD_07710 or AJJCMD_08875 or AJJCMD_07710 or AJJCMD_08875 | -
rxn00913_c0: Guanosine 5'-monophosphate phosphohydrolase | H2O + GMP => Phosphate + Guanosine | cytosol | 3.1.3.5 | AJJCMD_09965 or AJJCMD_25115 or AJJCMD_03805 or AJJCMD_28925 | -
rxn01548_c0: guanosine:phosphate alpha-D-ribosyltransferase | Phosphate + Guanosine <=> Guanine + Ribose 1-phosphate | cytosol | 2.4.2.1, 2.4.2.15 | AJJCMD_05165 or AJJCMD_25885 | -
rxn00915_c0: GMP:diphosphate 5-phospho-alpha-D-ribosyltransferase | PRPP + Guanine => PPi + H+ + GMP | cytosol | 2.4.2.22, 2.4.2.7, 2.4.2.8 | AJJCMD_29550 | -
rxn00239_c0: ATP:GMP phosphotransferase | ATP + H+ + GMP <=> ADP + GDP | cytosol | 2.7.4.8 | AJJCMD_00190 or AJJCMD_14510 or AJJCMD_00190 | -
rxn01446_c0: Deoxyguanosine:orthophosphate ribosyltransferase | Phosphate + Deoxyguanosine <=> Guanine + deoxyribose-1-phosphate | cytosol | 2.4.2.1, 2.4.2.4 | AJJCMD_05165 or AJJCMD_25885 | -
rxn01225_c0: Guanine aminohydrolase | H2O + H+ + Guanine => NH3 + XAN | cytosol | 3.5.4.3 | AJJCMD_02890 or AJJCMD_08010 | -
rxn01297_c0: hypoxanthine:NAD+ oxidoreductase | H2O + NAD + HYXN <=> NADH + H+ + XAN | cytosol | 1.17.1.4 | (AJJCMD_08020 or AJJCMD_08140 or AJJCMD_23365 or AJJCMD_25970) and (AJJCMD_08030 or AJJCMD_08140 or AJJCMD_23370 or AJJCMD_25965) and (AJJCMD_08025 or AJJCMD_23375) | -
rxn01522_c0: xanthine:NAD+ oxidoreductase | H2O + NAD + XAN => NADH + H+ + Urate | cytosol | 1.1.1.204, 1.17.1.4 | (AJJCMD_08020 or AJJCMD_08140 or AJJCMD_23365 or AJJCMD_25970) and (AJJCMD_08030 or AJJCMD_08140 or AJJCMD_23370 or AJJCMD_25965) and (AJJCMD_08025 or AJJCMD_23375) | -
rxn01545_c0: Xanthosine ribohydrolase | H2O + Xanthosine <=> D-Ribose + XAN | cytosol | 3.2.2.1, 3.2.2.8 | AJJCMD_06165 or AJJCMD_07260 or AJJCMD_07265 or AJJCMD_10465 or AJJCMD_24220 or AJJCMD_24295 | -
rxn01299_c0: Inosine ribohydrolase | H2O + Inosine <=> D-Ribose + HYXN | cytosol | 3.2.2.1, 3.2.2.2, 3.2.2.8 | AJJCMD_06165 or AJJCMD_07260 or AJJCMD_07265 or AJJCMD_10465 or AJJCMD_24220 or AJJCMD_24295 | -
rxn01226_c0: Guanosine ribohydrolase | H2O + Guanosine <=> D-Ribose + Guanine | cytosol | 3.2.2.1, 3.2.2.8 | AJJCMD_06165 or AJJCMD_07260 or AJJCMD_07265 or AJJCMD_10465 or AJJCMD_24220 or AJJCMD_24295 | -
rxn00836_c0: IMP:diphosphate phospho-D-ribosyltransferase | PRPP + HYXN => PPi + H+ + IMP | cytosol | 2.4.2.8 | AJJCMD_29550 | -
rxn00838_c0: IMP:L-aspartate ligase (GDP-forming) | GTP + L-Aspartate + IMP => Phosphate + GDP + 2 H+ + Adenylosuccinate | cytosol | 6.3.4.4 | AJJCMD_19475 | -
rxn00800_c0: N6-(1,2-dicarboxyethyl)AMP AMP-lyase (fumarate-forming) | Adenylosuccinate <=> AMP + Fumarate | cytosol | 4.3.2.2 | AJJCMD_19485 or AJJCMD_19485 | -
rxn03136_c0: 1-(5'-Phosphoribosyl)-5-amino-4-(N-succinocarboxamide)-imidazole AMP-lyase | SAICAR <=> H+ + Fumarate + AICAR | cytosol | 4.3.2.2 | AJJCMD_19485 | -
rxn03039_c0: 1-(5'-Phosphoribosyl)-5-amino-4-imidazolecarboxamide:pyrophosphate phosphoribosyltransferase | PPi + H+ + AICAR <=> PRPP + 5-Amino-4-imidazolecarboxyamide | cytosol | 2.4.2.7 | AJJCMD_25240 or AJJCMD_28795 | -
rxn00139_c0: AMP:diphosphate phospho-D-ribosyltransferase | PRPP + Adenine => PPi + AMP + H+ | cytosol | 2.4.2.7, 2.4.2.8 | AJJCMD_25240 or AJJCMD_28795 | -
rxn00790_c0: 5-phosphoribosylamine:diphosphate phospho-alpha-D-ribosyltransferase (glutamate-amidating) | H2O + L-Glutamine + PRPP => PPi + L-Glutamate + H+ + 5-Phosphoribosylamine | cytosol | 2.4.2.14 | AJJCMD_03255 or AJJCMD_19490 or AJJCMD_25755 | -
rxn02895_c0: 5-Phospho-D-ribosylamine:glycine ligase (ADP-forming) | ATP + Glycine + 5-Phosphoribosylamine => ADP + Phosphate + H+ + GAR | cytosol | 6.3.4.13 | AJJCMD_19300 | -
rxn03004_c0: 10-Formyltetrahydrofolate:5'-phosphoribosylglycinamide formyltransferase | 10-Formyltetrahydrofolate + GAR <=> H+ + Tetrahydrofolate + N-Formyl-GAR | cytosol | 2.1.2.2 | AJJCMD_19305 | -
rxn03137_c0: 10-Formyltetrahydrofolate:5'-phosphoribosyl-5-amino-4-imidazolecarboxamide formyltransferase | 10-Formyltetrahydrofolate + AICAR <=> Tetrahydrofolate + FAICAR | cytosol | 2.1.2.3 | AJJCMD_15730 | -
rxn00832_c0: IMP 1,2-hydrolase (decyclizing) | H2O + IMP <=> FAICAR | cytosol | 2.1.2.3, 3.5.4.10 | AJJCMD_15735 | -
rxn03084_c0: 5'-Phosphoribosylformylglycinamide:L-glutamine amido-ligase (ADP-forming) | H2O + ATP + L-Glutamine + N-Formyl-GAR => ADP + Phosphate + L-Glutamate + H+ + 5'-Phosphoribosylformylglycinamidine | cytosol | 6.3.5.3 | AJJCMD_20420 and AJJCMD_20420 | -
rxn02937_c0: 2-(Formamido)-N1-(5-phosphoribosyl)acetamidine cyclo-ligase (ADP-forming) | ATP + 5'-Phosphoribosylformylglycinamidine => ADP + Phosphate + H+ + AIR | cytosol | 6.3.3.1 | AJJCMD_19310 | -
rxn01544_c0: XMP:pyrophosphate phosphoribosyltransferase | PRPP + XAN => PPi + H+ + XMP | cytosol | 2.4.2.22, 2.4.2.8 | AJJCMD_04560 or AJJCMD_29700 | -
rxn01961_c0: Xanthosine 5'-phosphate phosphohydrolase | H2O + XMP => Phosphate + Xanthosine | cytosol | 3.1.3.5 | AJJCMD_09965 or AJJCMD_25115 or AJJCMD_03805 or AJJCMD_28925 | -
rxn01649_c0: Xanthosine:orthophosphate ribosyltransferase | Phosphate + Xanthosine <=> XAN + Ribose 1-phosphate | cytosol | 2.4.2.-, 2.4.2.1 | AJJCMD_05165 or AJJCMD_25885 | -
rxn01358_c0: inosine:phosphate alpha-D-ribosyltransferase | Phosphate + Inosine <=> HYXN + Ribose 1-phosphate | cytosol | 2.4.2.1, 2.4.2.15 | AJJCMD_05165 or AJJCMD_25885 | -
rxn01985_c0: Deoxyinosine:orthophosphate ribosyltransferase | Phosphate + Deoxyinosine <=> HYXN + deoxyribose-1-phosphate | cytosol | 2.4.2.1, 2.4.2.4 | AJJCMD_05165 or AJJCMD_25885 | -
rxn01859_c0: Deoxyadenosine:orthophosphate ribosyltransferase | Phosphate + Deoxyadenosine <=> Adenine + deoxyribose-1-phosphate | cytosol | 2.4.2.1 | AJJCMD_05165 or AJJCMD_25885 | -
rxn00926_c0: Adenine aminohydrolase | H2O + H+ + Adenine => NH3 + HYXN | cytosol | 3.5.4.2 | AJJCMD_21970 or AJJCMD_25880 | -
rxn01138_c0: Adenosine:phosphate alpha-D-ribosyltransferase | Phosphate + Adenosine <=> Adenine + Ribose 1-phosphate | cytosol | 2.4.2.1 | AJJCMD_05165 or AJJCMD_25885 | -
rxn00834_c0: IMP:NAD+ oxidoreductase | H2O + NAD + IMP <=> NADH + H+ + XMP | cytosol | 1.1.1.205 | AJJCMD_07870 or AJJCMD_10050 | -
rxn00831_c0: Inosine 5'-monophosphate phosphohydrolase | H2O + IMP => Phosphate + Inosine | cytosol | 3.1.3.5, 3.1.3.99 | AJJCMD_09965 or AJJCMD_25115 or AJJCMD_03805 or AJJCMD_28925 | -
rxn00242_c0: guanosine-3',5'-bis(diphosphate) 3'-diphosphohydrolase | H2O + Guanosine 3',5'-bis(diphosphate) => PPi + GDP | cytosol | 3.1.7.2 | AJJCMD_23955 or AJJCMD_25195 | -
rxn00514_c0: Inosine 5'-triphosphate pyrophosphohydrolase | H2O + ITP => PPi + 2 H+ + IMP | cytosol | 3.6.1.-, 3.6.1.19, 3.6.1.8 | AJJCMD_25990 | -
rxn00097_c0: ATP:AMP phosphotransferase | ATP + AMP + H+ <=> 2 ADP | cytosol | 2.7.4.3 | AJJCMD_26770 | -
rxn05234_c0: 2'-Deoxyguanosine 5'-triphosphate:oxydized-thioredoxin 2'-oxidoreductase | GTP + trdrd => H2O + dGTP + trdox | cytosol | 1.17.4.2 | AJJCMD_09735 or AJJCMD_12980 or AJJCMD_20705 | -
rxn01354_c0: dGTP:pyruvate 2-O-phosphotransferase | Pyruvate + dGTP <=> Phosphoenolpyruvate + H+ + dGDP | cytosol | 2.7.1.40 | AJJCMD_04855 | -
rxn00840_c0: dATP:pyruvate 2-O-phosphotransferase | Pyruvate + dATP <=> Phosphoenolpyruvate + H+ + dADP | cytosol | 2.7.1.40 | AJJCMD_04855 | -
rxn01127_c0: ATP:dAMP phosphotransferase | ATP + H+ + dAMP <=> ADP + dADP | cytosol | 2.7.4.11, 2.7.4.3 | AJJCMD_26770 | -
rxn01509_c0: ATP:(d)GMP phosphotransferase | ATP + H+ + dGMP <=> ADP + dGDP | cytosol | 2.7.4.12, 2.7.4.8 | AJJCMD_00190 or AJJCMD_14510 | -
rxn01352_c0: dGTP triphosphohydrolase | H2O + dGTP <=> Deoxyguanosine + Triphosphate | cytosol | 3.1.5.1 | AJJCMD_07505 or AJJCMD_15815 or AJJCMD_26370 | -
rxn01351_c0: 2'-Deoxyguanosine 5'-triphosphate diphosphohydrolase | H2O + dGTP => PPi + 2 H+ + dGMP | cytosol | 3.6.1.-, 3.6.1.19 | AJJCMD_29590 | -
rxn01445_c0: 2'-Deoxyguanosine 5'-monophosphate phosphohydrolase | H2O + dGMP => Phosphate + Deoxyguanosine | cytosol | 3.1.3.5 | AJJCMD_09965 or AJJCMD_25115 or AJJCMD_03805 or AJJCMD_28925 | -
rxn00132_c0: Adenosine 5'-monophosphate phosphohydrolase | H2O + AMP => Phosphate + Adenosine | cytosol | 3.1.3.5 | AJJCMD_09965 or AJJCMD_25115 | -
rxn01137_c0: Adenosine aminohydrolase | H2O + H+ + Adenosine => NH3 + Inosine | cytosol | 3.5.4.4 | AJJCMD_10425 or AJJCMD_22110 or AJJCMD_25205 | -
rxn00133_c0: P1,P4-bis(5'-adenosyl)-tetraphosphate adenylohydrolase | H2O + AppppA <=> ATP + AMP + H+ | cytosol | 3.6.1.17, 3.6.1.61 | AJJCMD_16330 | -
rxn05115_c0: 5-carboxyamino-1-(5-phospho-D-ribosyl)imidazole carboxymutase | 5-phosphoribosyl-5-carboxyaminoimidazole <=> 5'-Phosphoribosyl-4-carboxy-5-aminoimidazole | cytosol | 5.4.99.18 | AJJCMD_19315 | -
rxn03147_c0: 1-(5-Phosphoribosyl)-5-amino-4-carboxyimidazole:L-aspartate ligase (ADP-forming) | ATP + L-Aspartate + 5'-Phosphoribosyl-4-carboxy-5-aminoimidazole => ADP + Phosphate + H+ + SAICAR | cytosol | 6.3.2.6 | AJJCMD_19495 | -
rxn00775_c0: ADPribose ribophosphohydrolase | H2O + ADPribose => AMP + 2 H+ + ribose-5-phosphate | cytosol | 3.6.1.-, 3.6.1.13, 3.6.1.21 | AJJCMD_14915 or AJJCMD_16330 or AJJCMD_25295 | -
rxn05231_c0: 2'-Deoxyadenosine 5'-diphosphate:oxidized-thioredoxin 2'-oxidoreductase | ADP + trdrd => H2O + dADP + trdox | cytosol | 1.17.4.1 | AJJCMD_25535 or AJJCMD_25540 | -
rxn00304_c0: GTP:pyruvate 2-O-phosphotransferase | Pyruvate + GTP => GDP + Phosphoenolpyruvate + H+ | cytosol | 2.7.1.40 | AJJCMD_04855 | -
rxn00303_c0: ATP:GTP 3'-diphosphotransferase | ATP + GTP => AMP + 2 H+ + Guanosine 5'-triphosphate,3'-diphosphate | cytosol | 2.7.6.5 | AJJCMD_23955 or AJJCMD_25195 or AJJCMD_15630 or AJJCMD_27115 or AJJCMD_29725 | -
rxn00065_c0: ATP diphosphate-lyase (cyclizing; 3',5'-cyclic-AMP-forming) | ATP => PPi + H+ + cAMP | cytosol | 4.6.1.1 | AJJCMD_12550 or AJJCMD_03340 or AJJCMD_12550 | -
rxn00101_c0: Urea amidohydrolase | H2O + 2 H+ + Urea => CO2 + 2 NH3 | cytosol | 3.5.1.5 | (AJJCMD_17290 and AJJCMD_17300) or AJJCMD_17275 or AJJCMD_17270 or AJJCMD_17280 or AJJCMD_17285 | -
rxn00241_c0: GTP phosphohydrolase (vesicle-releasing) | H2O + GTP => Phosphate + GDP + H+ | cytosol | 3.6.1.15, 3.6.1.5, 3.6.5.1 | AJJCMD_15375 | -
rxn01507_c0: 2'-Deoxyadenosine 5'-monophosphate phosphohydrolase | H2O + dAMP => Phosphate + Deoxyadenosine | cytosol | 3.1.3.5 | AJJCMD_09965 or AJJCMD_25115 or AJJCMD_03805 or AJJCMD_28925 | -
rxn01858_c0: Deoxyadenosine aminohydrolase | H2O + H+ + Deoxyadenosine => NH3 + Deoxyinosine | cytosol | 3.5.4.4 | AJJCMD_10425 or AJJCMD_22110 or AJJCMD_25205 | -
rxn00301_c0: GTP diphosphohydrolase (diphosphate-forming) | H2O + GTP => PPi + 2 H+ + GMP | cytosol | 3.6.1.19, 3.6.1.8 | AJJCMD_29590 | -
rxn05233_c0: 2'-Deoxyguanosine 5'-diphosphate:oxidized-thioredoxin 2'-oxidoreductase | GDP + trdrd => H2O + dGDP + trdox | cytosol | 1.17.4.1 | AJJCMD_20930 or AJJCMD_22505 or AJJCMD_22940 or AJJCMD_29400 or (AJJCMD_25540 and AJJCMD_25535) | -
rxn00114_c0: ATP:carbamate phosphotransferase | ATP + CO2 + NH3 <=> ADP + 2 H+ + Carbamoylphosphate | cytosol | 2.7.2.2 | AJJCMD_08105 or AJJCMD_20820 | -
rxn00063_c0: ATP diphosphohydrolase (diphosphate-forming) | H2O + ATP => PPi + AMP + 2 H+ | cytosol | 3.6.1.8 | AJJCMD_29590 | -
rxn02518_c0: 2'-Deoxyinosine-5'-triphosphate pyrophosphohydrolase | H2O + dITP => PPi + 2 H+ + dIMP | cytosol | 3.6.1.-, 3.6.1.19 | AJJCMD_25990 | -
rxn05232_c0: 2'-Deoxyadenosine 5'-triphosphate:oxydized-thioredoxin 2'-oxidoreductase | ATP + trdrd => H2O + dATP + trdox | cytosol | 1.17.4.2 | AJJCMD_09735 or AJJCMD_12980 or AJJCMD_20705 | -
rxn15334_c0: (S)(+)-Allantoin amidohydrolase | H2O + (S)-(+)-allantoin => H+ + Allantoate | cytosol | 3.5.2.5 | AJJCMD_19415 | -
rxn04457_c0: rxn04457 | 5-Hydroxy-2-oxo-4-ureido-2,5-dihydro-1H-imidazole-5-carboxylate => CO2 + (R)-Allantoin | cytosol | - | - | -
rxn00062_c0: ATP hydrolysis | ATP + H2O => ADP + Phosphate + H+ | cytosol | 3.6.1.15, 3.6.1.3, 3.6.1.5 | - | -
rxn00237_c0: ATP:GDP phosphotransferase | ATP + GDP => ADP + GTP | cytosol | 2.7.4.6 | - | -
rxn00379_c0: ATP:sulfate adenylyltransferase | ATP + Sulfate => PPi + APS | cytosol | 2.7.7.4 | - | -